One subsystem of Phenylobacterium-zucineum (paromita98/RECONSTRUCTION-OF-GENOME-SCALE-METABOLIC-MODEL), a genome-scale metabolic model of Phenylobacterium zucineum: 12 reactions and 2 genes.

reaction | equation | compartment | EC | gene rule | PMID
rxn03391 | S-Adenosyl-L-methionine + 2-Hexaprenyl-6-methoxy-1,4-benzoquinone => H+ + S-Adenosyl-homocysteine + 2-Hexaprenyl-3-methyl-6-methoxy-1,4-benzoquinone | cytosol | 2.1.1.201 | NC_011144_1_3879274_3878531 | -
S-adenosyl-L-methionine:3-(all-trans-octaprenyl)benzene-1,2-diol 2-O-methyltransferase | S-Adenosyl-L-methionine + 2-Octaprenyl-6-hydroxyphenol <=> H+ + S-Adenosyl-homocysteine + 2-Octaprenyl-6-methoxyphenol | cytosol | 2.1.1.222 | NC_011144_1_929576_930322 | -
S-adenosyl-L-methionine:2-nonaprenyl-3-methyl-5-hydroxy-6-methoxy-1,4-benzoquinone 3-O-methyltransferase | S-Adenosyl-L-methionine + 3-Demethylubiquinone-9 <=> S-Adenosyl-homocysteine + Ubiquinone-9 | cytosol | 2.1.1.64 | NC_011144_1_929576_930322 | -
5-demethylubiquinone-8 methyltransferase | S-Adenosyl-L-methionine + 2-Octaprenyl-3-methyl-5-hydroxy-6-methoxy-1,4-benzoquinol <=> H+ + S-Adenosyl-homocysteine + Ubiquinol-8 | cytosol | 2.1.1.64 | NC_011144_1_929576_930322 | -
3-demethylubiquinone-9 3-o-methyltransferase | S-Adenosyl-L-methionine + 2-Octaprenyl-3-methyl-5-hydroxy-6-methoxy-1,4-benzoquinone <=> H+ + S-Adenosyl-homocysteine + Ubiquinone-8 | cytosol | 2.1.1.64 | NC_011144_1_929576_930322 | -
S-adenosyl-L-methionine:3-polyprenylcatechol 1-O-methyltransferase | S-Adenosyl-L-methionine + 3-Polyprenylcatechol <=> H+ + S-Adenosyl-homocysteine + 2-Polyprenyl-6-methoxyphenol | cytosol | 2.1.1.222 | NC_011144_1_929576_930322 | -
R08781 | S-Adenosyl-L-methionine + 2-Polyprenyl-3-methyl-5-hydroxy-6-methoxy-1,4-benzoquinone <=> H+ + S-Adenosyl-homocysteine + Q | cytosol | 2.1.1.64 | NC_011144_1_929576_930322 | -
rxn03397_c0 | S-Adenosyl-L-methionine + 2-Octaprenyl-6-methoxy-1,4-benzoquinone => H+ + S-Adenosyl-homocysteine + 2-Octaprenyl-3-methyl-6-methoxy-1,4-benzoquinone | cytosol | 2.1.1.201 | NC_011144_1_3879274_3878531 | -
rxn03894 | 4-Hydroxybenzoate + all-trans-Hexaprenyl diphosphate => H+ + PPi + 3-Hexaprenyl-4-hydroxybenzoate | cytosol | 2.5.1.39 | - | -
solanesyl-diphosphate:4-hydroxybenzoate nonaprenyltransferase | 4-Hydroxybenzoate + Solanesyl diphosphate => H+ + PPi + Nonaprenyl-4-hydroxybenzoate | cytosol | 2.5.1.39 | - | -
2-Octaprenyl-6-methoxy-benzoquinol methylase | S-Adenosyl-L-methionine + 2-Octaprenyl-6-methoxy-1,4-benzoquinol => H+ + S-Adenosyl-homocysteine + 2-Octaprenyl3-methyl-6-methoxy- 1,4-benzoquinol | cytosol | 2.1.1.201 | NC_011144_1_3879274_3878531 | -
R08774 | S-Adenosyl-L-methionine + 2-Polyprenyl-6-methoxy-1,4-benzoquinone => H+ + S-Adenosyl-homocysteine + 2-Polyprenyl-3-methyl-6-methoxy-1,4-benzoquinone | cytosol | 2.1.1.201 | NC_011144_1_3879274_3878531 | -

Subsystem: ubiquinol-10 biosynthesis (prokaryotic)